Pantothenate and CoA biosynthesis in Mycoplasmoides gallisepticum str. R(low)
Subsystem of KBase model GCF_000092585.1, a genome-scale metabolic model of Mycoplasmoides gallisepticum str. R(low). It holds 12 reactions and 2 genes.
The model file names no subsystems; reactions are grouped by the subsystem or pathway that their identifiers have in BiGG, VMH, KEGG or MetaCyc, so a group may be only a fragment of its pathway.

1. CoA:apo-[acyl-carrier-protein] pantetheinephosphotransferase (rxn06023_c0), EC 2.7.8.-, 2.7.8.7
   CoA + apo-ACP <-> Adenosine 3-5-bisphosphate + ACP  (cytosol)
   Genes: MGA_RS02340

2. acyl carrier protein synthase, mitochondrial (rxn09532_c0)
   Adenosine 3-5-bisphosphate + 2 H+ + Phosphopantetheine -> H2O + CoA  (cytosol)

3. 2,3-Dihydroxy-3-methylbutanoate:NADP+ oxidoreductase (isomerizing) (rxn02186_c0), EC 1.1.1.86
   NADPH + H+ + ALCTT -> NADP + 2,3-Dihydroxy-isovalerate  (cytosol)

4. 2,3-Dihydroxy-3-methylbutanoate hydro-lyase (rxn00898_c0), EC 4.2.1.9
   2,3-Dihydroxy-isovalerate -> H2O + 3-Methyl-2-oxobutanoate  (cytosol)

5. 5,10-Methylenetetrahydrofolate:3-methyl-2-oxobutanoate hydroxymethyltransferase (rxn00912_c0), EC 2.1.2.11
   H2O + 3-Methyl-2-oxobutanoate + 5-10-Methylenetetrahydrofolate -> Tetrahydrofolate + 2-Dehydropantoate  (cytosol)

6. (R)-Pantoate:NADP+ 2-oxidoreductase (rxn01790_c0), EC 1.1.1.169
   NADPH + H+ + 2-Dehydropantoate -> NADP + Pantoate  (cytosol)

7. Pantothenate amidohydrolase (rxn01792_c0), EC 3.5.1.22
   beta-Alanine + Pantoate -> H2O + PAN  (cytosol)

8. ATP:pantothenate 4'-phosphotransferase (rxn12510_c0), EC 2.7.1.33
   ATP + PAN -> ADP + H+ + 4-phosphopantothenate  (cytosol)

9. (R)-4'-Phosphopantothenate:L-cysteine ligase (rxn12512_c0), EC 6.3.2.5, 6.3.2.51
   ATP + L-Cysteine + 4-phosphopantothenate -> PPi + AMP + 2 H+ + (R)-4'-Phosphopantothenoyl-L-cysteine  (cytosol)

10. N-[(R)-4'-Phosphopantothenoyl]-L-cysteine carboxy-lyase (rxn02341_c0), EC 4.1.1.36
   H+ + (R)-4'-Phosphopantothenoyl-L-cysteine -> CO2 + Phosphopantetheine  (cytosol)

11. Dephospho-CoA nucleotidohydrolase (rxn02176_c0), EC 3.6.1.9
   AMP + 2 H+ + Phosphopantetheine -> H2O + Dephospho-CoA  (cytosol)

12. ATP:dephospho-CoA 3'-phosphotransferase (rxn00100_c0), EC 2.7.1.24
   ATP + Dephospho-CoA -> ADP + CoA + H+  (cytosol)
   Genes: MGA_RS01410